ph1_transposed_filled_constrained (YahyaFarooqi/AntiGEM): Cell wall
Organism: Bacillus subtilis subsp. subtilis str. 168
9 reactions and 13 genes.
The model file names no subsystems; reactions are grouped by the subsystem or pathway that their identifiers have in BiGG, VMH, KEGG or MetaCyc, so a group may be only a fragment of its pathway.

- 2400 CDPglycerol + Diglucosyl 1 2 diacylglycerol + 2400 UDPglucose -> 2400 CMP + 4800 H+ + Lipoteichoic acid n24 linked glucose substituted + 2400 UDP in the cytosol. Lipoteichoic acid synthesis  n24   linked  glucose substituted, no gene assigned. MetaNetX MNXR143188.
- 2400 CDPglycerol + Diglucosyl 1 2 diacylglycerol + 2400 UDP-N-acetyl-D-glucosamine -> 2400 CMP + 4800 H+ + Lipoteichoic acid n24 linked N acetyl D glucosamine + 2400 UDP in the cytosol. Lipoteichoic acid synthesis  n24   linked  N acetylglucosamine substituted, no gene assigned. MetaNetX MNXR101086.
- 2400 CDPglycerol + Diglucosyl 1 2 diacylglycerol -> 2400 CMP + 2400 H+ + Lipoteichoic acid n24 linked unsubstituted in the cytosol. Lipoteichoic acid synthesis  n24   linked  unsubstituted, no gene assigned. MetaNetX MNXR101088.
- 2400 D-Alanine + 2400 ATP + 2400 CDPglycerol + Diglucosyl 1 2 diacylglycerol + 2400 H2O -> 2400 AMP + 2400 CMP + 4800 H+ + Lipoteichoic acid n24 linked D alanine substituted + 2400 Diphosphate in the cytosol. Lipoteichoic acid synthesis  n24   unliked  D alanine substituted, encoded by dltA [BSU38500] and dltB [BSU38510] and dltC [BSU38520] and dltD [BSU38530]. MetaNetX MNXR101087.
- Undecaprenyl-diphospho-N-acetylmuramoyl-(N-acetylglucosamine)-L-ala-D-glu-meso-2,6-diaminopimeloyl-D-ala-D-ala -> H+ + Peptidoglycan subunit of Bacillus subtilis + Undecaprenyl diphosphate in the cytosol. Peptidoglycan subunit synthesis, no gene assigned. MetaNetX MNXR143307.
- 45 CDPglycerol + UDP-N-acetyl-D-glucosamine + UDP-N-acetyl-D-mannosamine -> 45 CMP + Glycerol teichoic acid n45 unlinked unsubstituted + 46 H+ + UDP + UMP in the cytosol. Glycerol teichoic acid  n45   unlinked  unsubstituted, encoded by tagA [BSU35750] and tagB [BSU35760] and tagF [BSU35720] and tagG [BSU35710] and tagH [BSU35700] and tagO [BSU35530]. MetaNetX MNXR143403.
- 30 H2O + 30 UDP N acetyl D galactosamine + 30 UDPglucose -> 60 H+ + Minor teichoic acid acetylgalactosamine glucose phosphate n30 + 30 UDP + 30 UMP in the cytosol. Minor teichoic acid synthesis  n30, encoded by ggaA [BSU35690] and ggaB [BSU35680]. MetaNetX MNXR143409.
- 45 D-Alanine + 45 ATP + 45 CDPglycerol + 45 H2O + UDP-N-acetyl-D-glucosamine + UDP-N-acetyl-D-mannosamine -> 45 AMP + 45 CMP + Glycerol teichoic acid n45 unlinked D ala substituted + 91 H+ + 45 Diphosphate + UDP + UMP in the cytosol. Glycerol teichoic acid  n45   unlinked  D ala substituted, encoded by dltA [BSU38500] and dltB [BSU38510] and dltC [BSU38520] and dltD [BSU38530] and tagA [BSU35750] and tagB [BSU35760] and tagF [BSU35720] and tagG [BSU35710] and tagH [BSU35700] and tagO [BSU35530]. MetaNetX MNXR143405.
- 45 CDPglycerol + H2O + UDP-N-acetyl-D-glucosamine + UDP-N-acetyl-D-mannosamine + 45 UDPglucose -> 45 CMP + Glycerol teichoic acid n45 unlinked glucose substituted + 91 H+ + 46 UDP + UMP in the cytosol. Glycerol teichoic acid  n45   unlinked  glucose substituted, encoded by tagA [BSU35750] and tagB [BSU35760] and tagE [BSU35730] and tagF [BSU35720] and tagG [BSU35710] and tagH [BSU35700] and tagO [BSU35530]. MetaNetX MNXR143407.